L-phenylalanine degradation II (anaerobic) in an organism or community that the file does not name
Subsystem of GCA_002959915.1 (dienerlab/2026_strain_course), a genome-scale metabolic model of an organism or community that the file does not name. It holds 12 reactions and 2 genes.

1. Phenylacetaldehyde:NAD+ oxidoreductase (rxn01840_c0), EC 1.2.1.39
   H2O + NAD + alpha-Tolualdehyde <=> H+ + NADH + PACT  (cytosol)
   Genes: PPDE01000006_1_64

2. L-Aspartate:2-oxoglutarate aminotransferase (rxn00260_c0), EC 2.6.1.1, 2.6.1.57, 2.6.1.27
   2-Oxoglutarate + L-Aspartate <=> L-Glutamate + Oxaloacetate  (cytosol)
   Genes: PPDE01000005_1_135

3. L-Tryptophan:2-oxoglutarate aminotransferase (rxn00483_c0), EC 2.6.1.1, 2.6.1.57, 2.6.1.27
   2-Oxoglutarate + L-Tryptophan <=> L-Glutamate + Indolepyruvate  (cytosol)
   Genes: PPDE01000005_1_135

4. L-Phenylalanine:2-oxoglutarate aminotransferase (rxn00493_c0), EC 2.6.1.1, 2.6.1.57, 2.6.1.27
   2-Oxoglutarate + L-Phenylalanine <=> L-Glutamate + Phenylpyruvate  (cytosol)
   Genes: PPDE01000005_1_135

5. L-Tyrosine:2-oxoglutarate aminotransferase (rxn00527_c0), EC 2.6.1.1, 2.6.1.57, 2.6.1.27
   2-Oxoglutarate + L-Tyrosine <=> L-Glutamate + p-hydroxyphenylpyruvate  (cytosol)
   Genes: PPDE01000005_1_135

6. L-Cysteine:2-oxoglutarate aminotransferase (rxn00647_c0), EC 2.6.1.1, 2.6.1.57, 2.6.1.27
   2-Oxoglutarate + L-Cysteine <=> L-Glutamate + Mercaptopyruvate  (cytosol)
   Genes: PPDE01000005_1_135

7. L-Cysteate:2-oxoglutarate aminotransferase (rxn01757_c0), EC 2.6.1.1, 2.6.1.57, 2.6.1.27
   2-Oxoglutarate + L-Cysteate <=> L-Glutamate + 3-Sulfopyruvate  (cytosol)
   Genes: PPDE01000005_1_135

8. 3-Sulfino-L-alanine:2-oxoglutarate aminotransferase (rxn01906_c0), EC 2.6.1.1, 2.6.1.57, 2.6.1.27
   2-Oxoglutarate + 3-Sulfinoalanine <=> L-Glutamate + 3-Sulfinopyruvate  (cytosol)
   Genes: PPDE01000005_1_135

9. 5-Hydroxy-L-tryptophan:2-oxoglutarate aminotransferase (rxn01947_c0), EC 2.6.1.1, 2.6.1.57, 2.6.1.27
   2-Oxoglutarate + 5-Hydroxy-L-tryptophan <=> L-Glutamate + 5-Hydroxyindolepyruvate  (cytosol)
   Genes: PPDE01000005_1_135

10. 2-keto-4-methylthiobutyrate transamination (rxn05108_c0), EC 2.6.1.1, 2.6.1.57, 2.6.1.27
   L-Glutamate + 4-methylthio 2-oxobutyrate <=> 2-Oxoglutarate + L-Methionine  (cytosol)
   Genes: PPDE01000005_1_135

11. L-erythro-4-Hydroxyglutamate:2-oxoglutarate aminotransferase (rxn15507_c0), EC 2.6.1.1, 2.6.1.57, 2.6.1.27
   2-Oxoglutarate + (2S,4R)-2-amino-4-hydroxypentanedioate <=> L-Glutamate + (2R)-2-hydroxy-4-oxopentanedioate  (cytosol)
   Genes: PPDE01000005_1_135

12. L-arogenate:2-oxoglutarate aminotransferase (rxn01270_c0), EC 2.6.1.1, 2.6.1.57, 2.6.1.27
   Oxaloacetate + Pretyrosine <=> L-Aspartate + Prephenate  (cytosol)
   Genes: PPDE01000005_1_135